Path2Models BMID000000141178: Pentose phosphate pathway
Organism: Lactobacillus acidophilus (strain ATCC 700396 / NCK56 / N2 / NCFM)
24 reactions and 23 genes.
The model assigns no subsystems; reactions are grouped by the KEGG pathway of their KEGG reaction, so a group may be only a fragment of its pathway. Arrows are two-way because the pipeline did not curate directions.

reaction | equation | compartment | EC | gene rule | PMID
MNXR2184_i: D-fructose-1,6-bisphosphate D-glyceraldehyde-3-phosphate-lyase (glycerone-phosphate-forming) | D-fructofuranose 1,6-bisphosphate(4-) <-> D-glyceraldehyde 3-phosphate + glycerone phosphate | intracellular | 4.1.2.13 | LBA1599 | -
MNXR1794_i: 2-deoxy-D-ribose-5-phosphate acetaldehyde-lyase (D-glyceraldehyde-3-phosphate-forming) | D-glyceraldehyde 3-phosphate + acetaldehyde <-> 2-deoxy-D-ribofuranose 5-phosphate(2-) | intracellular | 4.1.2.4 | LBA0391 | -
MNXR34453_i: R02750 | H(+) + 2-deoxy-D-ribofuranose 5-phosphate(2-) + ADP <-> ATP + Deoxyribose | intracellular | 2.7.1.15 | LBA0587 or LBA1485 | -
MNXR56324_i: Sedoheptulose-7-phosphate:D-glyceraldehyde-3-phosphate glycolaldehyde transferase | sedoheptulose 7-phosphate(2-) + D-glyceraldehyde 3-phosphate <-> D-xylulose 5-phosphate(2-) + D-ribose 5-phosphate | intracellular | 2.2.1.1 | LBA1489 or LBA1490 or MetaCyc_GJO8_2411_MONOMER | -
MNXR55861_i: ATP:D-ribose-5-phosphate diphosphotransferase | H(+) + AMP + 5-phosphoribosyl diphosphate <-> ATP + D-ribose 5-phosphate | intracellular | 2.7.6.1 | LBA0131 or LBA0224 | -
MNXR57089_i: ATP:D-ribose 5-phosphotransferase | H(+) + ADP + D-ribose 5-phosphate <-> ATP + beta-D-ribose | intracellular | 2.7.1.15 | LBA0587 or LBA1485 | -
MNXR55894_i: D-ribose-5-phosphate aldose-ketose-isomerase | D-ribulose 5-phosphate(2-) <-> D-ribose 5-phosphate | intracellular | 5.3.1.20, 5.3.1.6 | LBA0588 or LBA1174 or MetaCyc_GJO8_978_MONOMER | -
MNXR55844_i: D-Ribose 1,5-phosphomutase | alpha-D-ribose 1-phosphate(2-) <-> D-ribose 5-phosphate | intracellular | 5.4.2.2, 5.4.2.7 | LBA0687 | -
MNXR4653_i: D-Ribulose-5-phosphate 3-epimerase | D-xylulose 5-phosphate(2-) <-> D-ribulose 5-phosphate(2-) | intracellular | 5.1.3.1 | LBA1315 | -
MNXR2793_i: 6-phospho-D-gluconate:NADP+ 2-oxidoreductase (decarboxylating) | CO(2) + D-ribulose 5-phosphate(2-) + NADPH <-> 6-phosphonatooxy-D-gluconate + NADP(+) | intracellular | 1.1.1.-, 1.1.1.44 | LBA1973 | -
MNXR4190_i: 6-Phospho-D-glucono-1,5-lactone lactonohydrolase | H2O + 6-O-phosphono-D-glucono-1,5-lactone <-> H(+) + 6-phosphonatooxy-D-gluconate | intracellular | 3.1.1.31 | LBA0651 | -
MNXR2794_i: ATP:D-Gluconate 6-phosphotransferase | H(+) + 6-phosphonatooxy-D-gluconate + ADP <-> ATP + D-gluconate | intracellular | 2.7.1.12 | LBA0354 or MetaCyc_GJO8_578_MONOMER | -
MNXR2456_i: D-glucose-6-phosphate:NADP+ 1-oxidoreductase | H(+) + 6-O-phosphono-D-glucono-1,5-lactone + NADPH <-> NADP(+) + beta-D-glucose 6-phosphate(2-) | intracellular | 1.1.1.49 | LBA0413 | -
MNXR6501_i: alpha-D-Glucose 6-phosphate ketol-isomerase | alpha-D-glucose 6-phosphate(2-) <-> beta-D-glucose 6-phosphate(2-) | intracellular | 5.1.3.15, 5.3.1.9 | LBA0752 | -
MNXR6068_i: beta-D-Glucose:NADP+ 1-oxoreductase | H(+) + D-glucono-1,5-lactone + NADPH <-> beta-D-glucose + NADP(+) | intracellular | 1.1.1.119, 1.1.1.47 | LBA1098 | -
MNXR14840_i: beta-D-Glucose:NAD+ 1-oxoreductase | H(+) + NADH(2-) + D-glucono-1,5-lactone <-> beta-D-glucose + NAD(+) | intracellular | 1.1.1.118, 1.1.1.47 | LBA1098 | -
MNXR6933_i: beta-D-Glucose:oxygen 1-oxidoreductase | beta-D-glucose + dioxygen <-> hydrogen peroxide + D-glucono-1,5-lactone | intracellular | 1.1.3.4, 1.1.3.5 | LBA1098 | -
MNXR35646_i: D-Fructose 6-phosphate:D-glyceraldehyde-3-phosphate glycolaldehyde transferase | D-xylulose 5-phosphate(2-) + D-erythrose 4-phosphate(2-) <-> D-glyceraldehyde 3-phosphate + beta-D-fructofuranose 6-phosphate(2-) | intracellular | 2.2.1.1 | LBA1489 or LBA1490 or MetaCyc_GJO8_2411_MONOMER | -
MNXR5894_i: D-Xylulose 5-phosphate D-glyceraldehyde-3-phosphate-lyase (adding phosphate; acetyl-phosphate-forming) | H2O + acetyl phosphate(2-) + D-glyceraldehyde 3-phosphate <-> D-xylulose 5-phosphate(2-) + phosphate | intracellular | 4.1.2.22, 4.1.2.9 | LBA0600 | -
MNXR35645_i: sedoheptulose-7-phosphate:D-glyceraldehyde-3-phosphate glyceronetransferase | D-erythrose 4-phosphate(2-) + beta-D-fructofuranose 6-phosphate(2-) <-> sedoheptulose 7-phosphate(2-) + D-glyceraldehyde 3-phosphate | intracellular | 2.2.1.2 | - | -
MNXR39694_i: ATP:D-fructose-6-phosphate 1-phosphotransferase | H(+) + D-fructofuranose 1,6-bisphosphate(4-) + ADP <-> ATP + beta-D-fructofuranose 6-phosphate(2-) | intracellular | 2.7.1.11 | LBA0956 | -
MNXR35757_i: alpha-D-Glucose 6-phosphate ketol-isomerase | beta-D-fructofuranose 6-phosphate(2-) <-> alpha-D-glucose 6-phosphate(2-) | intracellular | 5.3.1.9 | LBA0752 | -
MNXR39683_i: D-Fructose-1,6-bisphosphate 1-phosphohydrolase | H2O + D-fructofuranose 1,6-bisphosphate(4-) <-> beta-D-fructofuranose 6-phosphate(2-) + phosphate | intracellular | 3.1.3.11 | LBA0956 | -
MNXR39702_i: ADP:D-fructose-6-phosphate 1-phosphotransferase | H(+) + AMP + D-fructofuranose 1,6-bisphosphate(4-) <-> ADP + beta-D-fructofuranose 6-phosphate(2-) | intracellular | 2.7.1.146 | LBA0956 | -

Genes: LBA1599, LBA0956, LBA0752, LBA0587, LBA1485, LBA0391, LBA0131, LBA0224, LBA1489, LBA1490, MetaCyc_GJO8_2411_MONOMER, LBA0588, LBA1174, MetaCyc_GJO8_978_MONOMER, LBA1315, LBA1973, LBA0651, LBA0413, LBA0354, MetaCyc_GJO8_578_MONOMER, LBA1098, LBA0687, LBA0600